One subsystem of Gut microbiome atlas model msp_0295, a genome-scale metabolic model of Desulfovibrio fairfieldensis (metagenomic species pangenome msp_0295): 18 reactions.
The model file names no subsystems; reactions are grouped by the subsystem or pathway that their identifiers have in BiGG, VMH, KEGG or MetaCyc, so a group may be only a fragment of its pathway.

- L-Serine + indol -> H2O + L-Tryptophan in the cytosol. L-Serine hydro-lyase (adding indoleglycerol-phosphate) (EC 4.2.1.20), no gene assigned.
- H+ + Pretyrosine -> H2O + CO2 + L-Phenylalanine in the cytosol. L-Arogenate hydro-lyase (decarboxylating) (EC 4.2.1.51, 4.2.1.91), no gene assigned.
- H2O + Phosphoenolpyruvate + D-Erythrose4-phosphate -> Phosphate + H+ + DAHP in the cytosol. Phosphoenolpyruvate:D-erythrose-4-phosphate (EC 2.5.1.54, 4.1.2.15), no gene assigned.
- DAHP -> Phosphate + H+ + 5-Dehydroquinate in the cytosol. 2-Dehydro-3-deoxy-D-arabino-heptonate 7-phosphate phosphate-lyase (EC 4.2.3.4, 4.6.1.3), no gene assigned.
- 5-Dehydroquinate -> H2O + 3-Dehydroshikimate in the cytosol. 3-Dehydroquinate hydro-lyase (EC 4.2.1.10), no gene assigned.
- NADP + Shikimate <-> NADPH + H+ + 3-Dehydroshikimate in the cytosol. Shikimate:NADP+ 5-oxidoreductase (EC 1.1.1.25, 1.1.1.282), no gene assigned.
- Glyceraldehyde3-phosphate + indol -> Indoleglycerol phosphate in the cytosol. (1S,2R)-1-C-(indol-3-yl)glycerol 3-phosphate (EC 4.1.2.8, 4.2.1.20), no gene assigned.
- ATP + Shikimate -> ADP + 3-phosphoshikimate in the cytosol. ATP:shikimate 3-phosphotransferase (EC 2.7.1.71), no gene assigned.
- Phosphoenolpyruvate + 3-phosphoshikimate <-> Phosphate + H+ + 5-O--1-Carboxyvinyl-3-phosphoshikimate in the cytosol. Phosphoenolpyruvate:3-phosphoshikimate (EC 2.5.1.19), no gene assigned.
- 5-O--1-Carboxyvinyl-3-phosphoshikimate -> Phosphate + H+ + Chorismate in the cytosol. 5-O-(1-Carboxyvinyl)-3-phosphoshikimate phosphate-lyase (EC 4.2.3.5), no gene assigned.
- NH3 + Chorismate -> H2O + Pyruvate + H+ + Anthranilate in the cytosol. Chorismate pyruvate-lyase (amino-accepting) (EC 4.1.3.27), no gene assigned.
- Anthranilate + PRPP -> PPi + N-5-phosphoribosyl-anthranilate in the cytosol. N-(5-Phospho-D-ribosyl)anthranilate:pyrophosphate (EC 2.4.2.18), no gene assigned.
- N-5-phosphoribosyl-anthranilate <-> 1-(2-carboxyphenylamino)-1-deoxyribulose 5-phosphate in the cytosol. N-(5-Phospho-beta-D-ribosyl)anthranilate ketol-isomerase (EC 5.3.1.24), no gene assigned.
- H+ + 1-(2-carboxyphenylamino)-1-deoxyribulose 5-phosphate -> H2O + CO2 + Indoleglycerol phosphate in the cytosol. 1-(2-Carboxyphenylamino)-1-deoxy-D-ribulose-5-phosphate (EC 4.1.1.48), no gene assigned.
- L-Glutamine + Chorismate -> Pyruvate + L-Glutamate + H+ + Anthranilate in the cytosol. Chorismate pyruvate-lyase (amino-accepting) (EC 4.1.3.27), no gene assigned.
- Chorismate -> Prephenate in the cytosol. Chorismate pyruvatemutase (EC 5.4.99.5), no gene assigned.
- H+ + Prephenate -> H2O + CO2 + Phenylpyruvate in the cytosol. Prephenate hydro-lyase (decarboxylating) (EC 4.2.1.51, 4.2.1.91), no gene assigned.
- NAD + Prephenate -> NADH + CO2 + p-hydroxyphenylpyruvate in the cytosol. Prephenate:NAD+ oxidoreductase(decarboxylating) (EC 1.3.1.12, 1.3.1.43, 1.3.1.52), no gene assigned.

Subsystem: Phenylalanine, tyrosine and tryptophan biosynthesis